Oxidative Phosphorylation in an organism or community that the file does not name
Subsystem of BU_carveme_hom (zimmmermann-kogadeeva-group/GEMsembler), a genome-scale metabolic model of an organism or community that the file does not name. It holds 18 reactions and 20 genes.
The model file names no subsystems; reactions are grouped by the subsystem or pathway that their identifiers have in BiGG, VMH, KEGG or MetaCyc, so a group may be only a fragment of its pathway.

1. ATP synthase (four protons for one ATP) (periplasm) (ATPS4rpp), EC 3.6.3.14
   ADP [cytosol] + 4 H+ [periplasm] + Phosphate [cytosol] <=> ATP [cytosol] + H2O [cytosol] + 3 H+ [cytosol]
   Genes: WP_005829130.1 or (WP_005829130.1 and WP_085929908.1) or (WP_005829124.1 and WP_005829130.1 and WP_085929908.1)
   MetaNetX MNXR96136

2. Calcium transport via ABC system (CA2abc), EC 3.6.3.8
   ATP [cytosol] + Calcium [extracellular space] + H2O [cytosol] => ADP [cytosol] + Calcium [cytosol] + H+ [cytosol] + Phosphate [cytosol]
   Genes: WP_005830544.1
   Rhea 18105, 18106; MetaNetX MNXR96434

3. Cytochrome oxidase bd (ubiquinol-8: 2 protons) (CYTBD)
   2 H+ [cytosol] + 0.5 O2 [cytosol] + Ubiquinol-8 [cytosol] => H2O [cytosol] + 2 H+ [extracellular space] + Ubiquinone-8 [cytosol]
   Genes: WP_005828071.1 and WP_005828073.1
   MetaNetX MNXR97031

4. Cytochrome oxidase bd (ubiquinol-8: 2 protons) (periplasm) (CYTBDpp)
   2 H+ [cytosol] + 0.5 O2 [cytosol] + Ubiquinol-8 [cytosol] => H2O [cytosol] + 2 H+ [periplasm] + Ubiquinone-8 [cytosol]
   Genes: WP_005828071.1 or (WP_005828071.1 and WP_005828073.1)
   MetaNetX MNXR97031

5. D-lactate dehydrogenase (LDH_D2)
   D-Lactate + Ubiquinone-8 => Pyruvate + Ubiquinol-8  (cytosol)
   Genes: WP_005824976.1
   Rhea 29079, 29080; MetaNetX MNXR101039

6. NADH dehydrogenase (ubiquinone-8 & 3 protons) (periplasm) (NADH16pp), EC 1.6.5.3
   4 H+ [cytosol] + NADH [cytosol] + Ubiquinone-8 [cytosol] => 3 H+ [periplasm] + NAD+ [cytosol] + Ubiquinol-8 [cytosol]
   Genes: WP_005823959.1 or (WP_005823959.1 and WP_005823968.1) or (WP_005823959.1 and WP_009037156.1)
   MetaNetX MNXR101864

7. NADH dehydrogenase (demethylmenaquinone-8 & 3 protons) (periplasm) (NADH18pp), EC 1.6.5.3
   2-Demethylmenaquinone 8 [cytosol] + 4 H+ [cytosol] + NADH [cytosol] => 2-Demethylmenaquinol 8 [cytosol] + 3 H+ [periplasm] + NAD+ [cytosol]
   Genes: WP_005823959.1 or (WP_005823959.1 and WP_009037156.1)
   MetaNetX MNXR101866

8. NADH dehydrogenase (ubiquinone-8 ) (NADH5)
   H+ + NADH + Ubiquinone-8 => NAD+ + Ubiquinol-8  (cytosol)
   Genes: WP_005823978.1 or WP_005825500.1 or WP_005825516.1 or (WP_005823959.1 and WP_009037156.1)
   Rhea 29107, 29108; MetaNetX MNXR101872

9. NADH dehydrogenase (demethylmenaquinone-8 & 0 protons) (NADH9)
   2-Demethylmenaquinone 8 + H+ + NADH => 2-Demethylmenaquinol 8 + NAD+  (cytosol)
   Genes: WP_005825500.1 or WP_009037156.1 or (WP_005823959.1 and WP_009037156.1)
   Rhea 30507, 30508; MetaNetX MNXR101876

10. NAD transhydrogenase (NADTRHD), EC 1.6.1.1, 1.6.1.2, 1.6.1.3
   NAD+ + NADPH => NADH + NADP+  (cytosol)
   Genes: WP_005829809.1
   Rhea 11692, 11693; KEGG R00112; MetaNetX MNXR101898

11. Polyphosphate kinase (PPK)
   ATP + Phosphate => ADP + Diphosphate  (cytosol)
   Genes: WP_005827051.1

12. Polyphosphate kinase (PPK2)
   ATP + Diphosphate => ADP + Inorganic triphosphate  (cytosol)
   Genes: WP_005827051.1

13. NAD(P) transhydrogenase (periplasm) (THD2pp), EC 1.6.1.1
   2 H+ [periplasm] + NADH [cytosol] + NADP+ [cytosol] => 2 H+ [cytosol] + NAD+ [cytosol] + NADPH [cytosol]
   Genes: WP_005829809.1
   MetaNetX MNXR104805

14. Thioredoxin reductase (NADPH) (TRDR), EC 1.6.4.5, 1.8.1.9
   H+ + NADPH + Oxidized thioredoxin => NADP+ + Reduced thioredoxin  (cytosol)
   Genes: WP_005824191.1 or WP_005826711.1 or WP_005826712.1 or WP_005827423.1 or WP_005832012.1 or (WP_005824191.1 and WP_005832012.1) or (WP_005826712.1 and WP_005832012.1)
   KEGG R02016; MetaNetX MNXR104766

15. Cytochrome oxidase bd (menaquinol-8: 2 protons) (periplasm) (CYTBD2pp)
   2 H+ [cytosol] + Menaquinol 8 [cytosol] + 0.5 O2 [cytosol] => H2O [cytosol] + 2 H+ [periplasm] + Menaquinone 8 [cytosol]
   Genes: WP_005828071.1 or WP_005828073.1 or (WP_005828071.1 and WP_005828073.1)
   MetaNetX MNXR97032

16. NADH dehydrogenase (menaquinone-8 & 0 protons) (NADH10)
   H+ + Menaquinone 8 + NADH => Menaquinol 8 + NAD+  (cytosol)
   Genes: WP_005825500.1 or WP_009037156.1 or (WP_005823959.1 and WP_009037156.1)
   Rhea 29243, 29244; MetaNetX MNXR101863

17. Quinol monooxygenase (menaquinol 8) (QMO3)
   Menaquinol 8 + 2 O2 => 2 H+ + Menaquinone 8 + 2 Superoxide anion  (cytosol)
   Rhea 29183, 29184; MetaNetX MNXR103393

18. NADH dehydrogenase (menaquinone-8 & 3 protons) (periplasm) (NADH17pp), EC 1.6.5.3
   4 H+ [cytosol] + Menaquinone 8 [cytosol] + NADH [cytosol] => 3 H+ [periplasm] + Menaquinol 8 [cytosol] + NAD+ [cytosol]
   Genes: WP_005823959.1 or (WP_005823959.1 and WP_009037156.1)
   MetaNetX MNXR101865